One subsystem of 1287066.3 (emmamglass/PATHGENN), a genome-scale metabolic model of Enterococcus faecalis DENG1: 8 reactions and 12 genes.
The model file names no subsystems; reactions are grouped by the subsystem or pathway that their identifiers have in BiGG, VMH, KEGG or MetaCyc, so a group may be only a fragment of its pathway.
Gene identifiers with a prefix, such as efs:EFS1_1393, appear to be sequence matches in KEGG and can belong to other species.

reaction | equation | compartment | EC | gene rule | PMID
Propane-1,3-diol:NAD+ 1-oxidoreductase | Propanal + NADH + H+ <-> Optal + NAD | cytosol | 1.1.1.1, 1.1.1.202 | efs:EFS1_1393 | -
ATP:propanoate phosphotransferase | Propionate + ATP <-> ADP + Propionyl phosphate | cytosol | 2.7.2.1, 2.7.2.15 | efa:EF1983 or achr:C2U31_11105 | -
PTAALT-RXN | Phosphate + Propionyl-CoA <-> CoA + Propionyl phosphate | cytosol | 2.3.1.-, 2.3.1.222, 2.3.1.8 | efa:EF0949 or rtg:NCTC13098_06494 or efn:DENG_01791 | -
Glycerone-Phosphate Phosphate-Lyase (Methylglyoxal-Forming) | Glycerone-phosphate -> Phosphate + 2-Oxopropanal | cytosol | 4.2.3.3 | efa:EF0939 | -
ATP:propanoate adenyltransferase | ATP + Propionate -> Propionyladenylate + PPi | cytosol | 6.2.1.1, 6.2.1.17 | msv:Mesil_1587 or llm:llmg_0627 | -
Propionyladenylate:Coa Propionyltransferase | CoA + Propionyladenylate <-> AMP + H+ + Propionyl-CoA | cytosol | 6.2.1.1, 6.2.1.17 | msv:Mesil_1587 or llm:llmg_0627 | -
2-Oxobutanoate formate lyase | CoA + 2-Oxobutyrate <-> Formate + Propionyl-CoA | cytosol | 2.3.1.-, 2.3.1.54 | efa:EF1613 | -
2-Hydroxybutyrate:NAD+ oxidoreductase | 2-Hydroxybutyrate + NAD <-> NADH + H+ + 2-Oxobutyrate | cytosol | 1.1.1.27 | efa:EF0255 or efa:EF0641 | -

Genes: efa:EF0949, rtg:NCTC13098_06494, efn:DENG_01791, efs:EFS1_1393, efa:EF1983, achr:C2U31_11105, efa:EF1613, efa:EF0939, msv:Mesil_1587, llm:llmg_0627, efa:EF0255, efa:EF0641

Subsystem: Propanoate metabolism